bin64.mdl (vicru93/Community-scale-metabolic-modelling-in-AD): Starch and sucrose metabolism
Organism: an organism or community that the file does not name
3 reactions and 2 genes.
The model file names no subsystems; reactions are grouped by the subsystem or pathway that their identifiers have in BiGG, VMH, KEGG or MetaCyc, so a group may be only a fragment of its pathway.

reaction | equation | compartment | EC | gene rule | PMID
rxn08126_c0: Amylomaltase (maltotriose) | Maltose + Amylotriose <-> D-Glucose + Maltotetraose | cytosol | 2.4.1.8, 4.2.1.131, 2.4.1.25, 3.2.1.20 | bin64.fa_assembly.RAST.CDS.2669 and bin64.fa_assembly.RAST.CDS.2669_mRNA | -
rxn08127_c0: Amylomaltase (maltotetraose) | Maltose + Maltotetraose <-> D-Glucose + Maltopentaose | cytosol | 2.4.1.8, 4.2.1.131, 2.4.1.25, 3.2.1.20 | bin64.fa_assembly.RAST.CDS.2669 and bin64.fa_assembly.RAST.CDS.2669_mRNA | -
rxn08128_c0: Amylomaltase (maltopentaose) | Maltose + Maltopentaose <-> D-Glucose + Maltohexaose | cytosol | 2.4.1.8, 4.2.1.131, 2.4.1.25, 3.2.1.20 | bin64.fa_assembly.RAST.CDS.2669 and bin64.fa_assembly.RAST.CDS.2669_mRNA | -